# Microbial metabolism in diverse environments - Erythrobacter litoralis DSM 8509 (part 1 of 2)
KEGG pathway elq01120
Organism: Erythrobacter litoralis DSM 8509 (Prokaryotes > Bacteria > Alphaproteobacteria > Erythrobacter)
The steps and any description are KEGG's general ones. This genome's genes are matched to them by orthology.
Class: Pathway map

[Pentose phosphate pathway, non-oxidative phase, fructose-6P => ribose-5P (module M00007, complete in this genome)]
1. D-Fructose 6-phosphate + D-Glyceraldehyde 3-phosphate <=> D-Erythrose 4-phosphate + D-Xylulose 5-phosphate (R01067, EC 2.2.1.1). Catalysed by transketolase: Ga0102493_112708.
2. D-Erythrose 4-phosphate + D-Fructose 6-phosphate <=> Sedoheptulose 7-phosphate + D-Glyceraldehyde 3-phosphate. Sedoheptulose 7-phosphate + D-Glyceraldehyde 3-phosphate <=> D-Erythrose 4-phosphate + D-Fructose 6-phosphate (R08575, EC 2.2.1.2). Catalysed by transaldolase: Ga0102493_112040.
3. Sedoheptulose 7-phosphate + D-Glyceraldehyde 3-phosphate <=> D-Ribose 5-phosphate + D-Xylulose 5-phosphate (R01641, EC 2.2.1.1). Catalysed by transketolase: Ga0102493_112708.
4. D-Xylulose 5-phosphate <=> D-Ribulose 5-phosphate. D-Ribulose 5-phosphate <=> D-Xylulose 5-phosphate (R01529, EC 5.1.3.1). Catalysed by ribulose-phosphate 3-epimerase: Ga0102493_11849.
5. D-Ribulose 5-phosphate <=> D-Ribose 5-phosphate. D-Ribose 5-phosphate <=> D-Ribulose 5-phosphate (R01056, EC 5.3.1.6). Catalysed by ribose 5-phosphate isomerase B: Ga0102493_112621.

[Entner-Doudoroff pathway, glucose-6P => glyceraldehyde-3P + pyruvate (module M00008, complete in this genome)]
1. beta-D-Glucose 6-phosphate <=> D-Glucono-1,5-lactone 6-phosphate. beta-D-Glucose 6-phosphate + NADP+ <=> D-Glucono-1,5-lactone 6-phosphate + NADPH + H+ (R02736, EC 1.1.1.363, 1.1.1.49). Catalysed by glucose-6-phosphate 1-dehydrogenase: Ga0102493_11380.
2. D-Glucono-1,5-lactone 6-phosphate <=> 6-Phospho-D-gluconate. D-Glucono-1,5-lactone 6-phosphate + H2O <=> 6-Phospho-D-gluconate (R02035, EC 3.1.1.31). Catalysed by 6-phosphogluconolactonase: Ga0102493_111654.
3. 6-Phospho-D-gluconate <=> 2-Dehydro-3-deoxy-6-phospho-D-gluconate. 6-Phospho-D-gluconate <=> 2-Dehydro-3-deoxy-6-phospho-D-gluconate + H2O (R02036, EC 4.2.1.12). Catalysed by phosphogluconate dehydratase: Ga0102493_11381.
4. 2-Dehydro-3-deoxy-6-phospho-D-gluconate <=> D-Glyceraldehyde 3-phosphate + Pyruvate (R05605, EC 4.1.2.14). Catalysed by 2-dehydro-3-deoxyphosphogluconate aldolase / (4S)-4-hydroxy-2-oxoglutarate aldolase: Ga0102493_111803.

[CAM (Crassulacean acid metabolism), dark (module M00168, complete in this genome)]
1. Phosphoenolpyruvate + CO2 <=> Oxaloacetate. Orthophosphate + Oxaloacetate <=> H2O + Phosphoenolpyruvate + CO2 (R00345, EC 4.1.1.31). Catalysed by phosphoenolpyruvate carboxylase: Ga0102493_112825.
2. Oxaloacetate <=> (S)-Malate. (S)-Malate + NAD+ <=> Oxaloacetate + NADH + H+ (R00342, EC 1.1.1.37). Catalysed by malate dehydrogenase: mdh (Ga0102493_112187).

[CAM (Crassulacean acid metabolism), light (module M00169, complete in this genome)]
1. (S)-Malate <=> Pyruvate + CO2. (S)-Malate + NADP+ <=> Pyruvate + CO2 + NADPH + H+ (R00216, EC 1.1.1.40). Catalysed by malate dehydrogenase (oxaloacetate-decarboxylating)(NADP+): Ga0102493_111218.
2. Pyruvate <=> Phosphoenolpyruvate. ATP + Pyruvate + Orthophosphate <=> AMP + Phosphoenolpyruvate + Diphosphate (R00206, EC 2.7.9.1). Catalysed by pyruvate, orthophosphate dikinase: Ga0102493_112574.

[3-Hydroxypropionate bi-cycle (module M00376, partly present)]
1. Acetyl-CoA <=> Malonyl-CoA. ATP + Acetyl-CoA + HCO3- <=> ADP + Orthophosphate + Malonyl-CoA (R00742, EC 6.4.1.2). Catalysed by acetyl-CoA carboxylase, biotin carboxylase subunit: Ga0102493_112970; acetyl-CoA carboxylase carboxyl transferase subunit alpha: Ga0102493_112747; acetyl-CoA carboxylase carboxyl transferase subunit beta: Ga0102493_112239; acetyl-CoA carboxylase biotin carboxyl carrier protein: Ga0102493_112969.
2. Malonyl-CoA <=> 3-Oxopropanoate. 3-Oxopropanoate + CoA + NADP+ <=> Malonyl-CoA + NADPH + H+ (R00740, EC 1.2.1.75). Catalysed by malonyl-CoA reductase / 3-hydroxypropionate dehydrogenase (NADP+): Ga0102493_111748.
3. 3-Oxopropanoate <=> 3-Hydroxypropanoate. 3-Hydroxypropanoate + NADP+ <=> 3-Oxopropanoate + NADPH + H+ (R09289, EC 1.1.1.298). Catalysed by malonyl-CoA reductase / 3-hydroxypropionate dehydrogenase (NADP+): Ga0102493_111748.
4. 3-Hydroxypropanoate <=> 3-Hydroxypropionyl-CoA. 3-Hydroxypropionyl-CoA + Diphosphate + AMP <=> 3-Hydroxypropanoate + CoA + ATP (R09286, EC 6.2.1.36). Catalysed by acrylyl-CoA reductase (NADPH) / 3-hydroxypropionyl-CoA dehydratase / 3-hydroxypropionyl-CoA synthetase: Ga0102493_111749.
5. 3-Hydroxypropionyl-CoA <=> Propenoyl-CoA. 3-Hydroxypropionyl-CoA <=> Propenoyl-CoA + H2O (R03045, EC 4.2.1.116, 4.2.1.17). Catalysed by enoyl-CoA hydratase: Ga0102493_111621; acrylyl-CoA reductase (NADPH) / 3-hydroxypropionyl-CoA dehydratase / 3-hydroxypropionyl-CoA synthetase: Ga0102493_111749.
6. Propenoyl-CoA <=> Propanoyl-CoA. Propanoyl-CoA + NADP+ <=> Propenoyl-CoA + NADPH + H+ (R00919, EC 1.3.1.84). Catalysed by acrylyl-CoA reductase (NADPH) / 3-hydroxypropionyl-CoA dehydratase / 3-hydroxypropionyl-CoA synthetase: Ga0102493_111749.
7. Propanoyl-CoA <=> (S)-Methylmalonyl-CoA. ATP + Propanoyl-CoA + HCO3- <=> ADP + Orthophosphate + (S)-Methylmalonyl-CoA (R01859, EC 6.4.1.3). Catalysed by propionyl-CoA carboxylase alpha subunit: Ga0102493_112755; propionyl-CoA carboxylase beta subunit: Ga0102493_112763.
8. (S)-Methylmalonyl-CoA <=> (R)-Methylmalonyl-CoA. (R)-Methylmalonyl-CoA <=> (S)-Methylmalonyl-CoA (R02765, EC 5.1.99.1). Catalysed by methylmalonyl-CoA/ethylmalonyl-CoA epimerase: Ga0102493_112761.
9. (R)-Methylmalonyl-CoA <=> Succinyl-CoA (R00833, EC 5.4.99.2). Catalysed by methylmalonyl-CoA mutase: Ga0102493_112759.
10. Succinyl-CoA <=> Succinate. Reaction R00406. No gene is listed for this step.
11. Succinate <=> Fumarate. Quinone + Succinate <=> Hydroquinone + Fumarate (R02164, EC 1.3.5.1). Catalysed by succinate dehydrogenase flavoprotein subunit: Ga0102493_112327; succinate dehydrogenase iron-sulfur subunit: Ga0102493_112392; succinate dehydrogenase cytochrome b subunit: Ga0102493_112325; succinate dehydrogenase membrane anchor subunit: Ga0102493_112326.
12. Fumarate <=> (S)-Malate. (S)-Malate <=> Fumarate + H2O (R01082, EC 4.2.1.2). Catalysed by fumarate hydratase, class II: Ga0102493_11918.
13. (S)-Malate <=> L-Malyl-CoA. Reaction R00406. No gene is listed for this step.
14. L-Malyl-CoA <=> Acetyl-CoA + Glyoxylate. Reaction R00473. No gene is listed for this step.
15. From the product of step 6: Propanoyl-CoA <=> L-erythro-3-Methylmalyl-CoA. Reaction R00934. No gene is listed for this step.
16. L-erythro-3-Methylmalyl-CoA <=> 2-Methylfumaryl-CoA. Reaction R05076. No gene is listed for this step.
17. 2-Methylfumaryl-CoA <=> 3-Methylfumaryl-CoA (R09283, EC 5.4.1.3). Catalysed by 2-methylfumaryl-CoA isomerase: Ga0102493_11760.
18. 3-Methylfumaryl-CoA <=> (3S)-Citramalyl-CoA. 3-Methylfumaryl-CoA + H2O <=> (3S)-Citramalyl-CoA (R09282, EC 4.2.1.153). Catalysed by 3-methylfumaryl-CoA hydratase: Ga0102493_11762.
19. (3S)-Citramalyl-CoA <=> Acetyl-CoA + Pyruvate. Reaction R00237. No gene is listed for this step.

[Reductive pentose phosphate cycle (Calvin cycle) (module M00165, partly present)]
1. CO2 + D-Ribulose 1,5-bisphosphate <=> 3-Phospho-D-glycerate. Reaction R00024. No gene is listed for this step.
2. 3-Phospho-D-glycerate <=> 3-Phospho-D-glyceroyl phosphate. ATP + 3-Phospho-D-glycerate <=> ADP + 3-Phospho-D-glyceroyl phosphate (R01512, EC 2.7.2.3). Catalysed by phosphoglycerate kinase: Ga0102493_112706.
3. 3-Phospho-D-glyceroyl phosphate <=> D-Glyceraldehyde 3-phosphate. D-Glyceraldehyde 3-phosphate + Orthophosphate + NAD+ <=> 3-Phospho-D-glyceroyl phosphate + NADH + H+ (R01061, EC 1.2.1.12). Catalysed by glyceraldehyde 3-phosphate dehydrogenase (phosphorylating): Ga0102493_112707.
4. D-Glyceraldehyde 3-phosphate <=> Glycerone phosphate (R01015, EC 5.3.1.1). Catalysed by triosephosphate isomerase (TIM): Ga0102493_112455.
5. D-Glyceraldehyde 3-phosphate + Glycerone phosphate <=> D-Fructose 1,6-bisphosphate. D-Fructose 1,6-bisphosphate <=> Glycerone phosphate + D-Glyceraldehyde 3-phosphate (R01068, EC 4.1.2.13). Catalysed by fructose-bisphosphate aldolase, class I: Ga0102493_112702.
6. D-Fructose 1,6-bisphosphate <=> D-Fructose 6-phosphate. D-Fructose 1,6-bisphosphate + H2O <=> D-Fructose 6-phosphate + Orthophosphate (R00762, EC 3.1.3.11). Catalysed by fructose-1,6-bisphosphatase II / sedoheptulose-1,7-bisphosphatase: Ga0102493_111158.
7. D-Fructose 6-phosphate + D-Glyceraldehyde 3-phosphate <=> D-Erythrose 4-phosphate + D-Xylulose 5-phosphate. Reaction R01067 (Ga0102493_112708), as in step 1 of module M00007.
8. D-Erythrose 4-phosphate + Glycerone phosphate <=> Sedoheptulose 1,7-bisphosphate. Sedoheptulose 1,7-bisphosphate <=> Glycerone phosphate + D-Erythrose 4-phosphate (R01829, EC 4.1.2.13). Catalysed by fructose-bisphosphate aldolase, class I: Ga0102493_112702.
9. From the product of step 7: D-Erythrose 4-phosphate + D-Fructose 6-phosphate <=> Sedoheptulose 7-phosphate + D-Glyceraldehyde 3-phosphate. Reaction R08575 (Ga0102493_112040), as in step 2 of module M00007.
10. From the product of step 8: Sedoheptulose 1,7-bisphosphate <=> Sedoheptulose 7-phosphate. Sedoheptulose 1,7-bisphosphate + H2O <=> Sedoheptulose 7-phosphate + Orthophosphate (R01845, EC 3.1.3.11, 3.1.3.37). Catalysed by fructose-1,6-bisphosphatase II / sedoheptulose-1,7-bisphosphatase: Ga0102493_111158.
11. Sedoheptulose 7-phosphate + D-Glyceraldehyde 3-phosphate <=> D-Ribose 5-phosphate + D-Xylulose 5-phosphate. Reaction R01641 (Ga0102493_112708), as in step 3 of module M00007.
12. D-Ribose 5-phosphate <=> D-Ribulose 5-phosphate. Reaction R01056 (Ga0102493_112621), as in step 5 of module M00007.
13. From the product of step 11: D-Xylulose 5-phosphate <=> D-Ribulose 5-phosphate. Reaction R01529 (Ga0102493_11849), as in step 4 of module M00007.
14. D-Ribulose 5-phosphate <=> D-Ribulose 1,5-bisphosphate. Reaction R01523. No gene is listed for this step.

[Pentose phosphate pathway (Pentose phosphate cycle) (module M00004, partly present)]
1. beta-D-Glucose 6-phosphate <=> D-Glucono-1,5-lactone 6-phosphate. Reaction R02736 (Ga0102493_11380), as in step 1 of module M00008. Alternatively: beta-D-Glucose 6-phosphate + NAD+ <=> D-Glucono-1,5-lactone 6-phosphate + NADH + H+ (R10907, EC 1.1.1.363). Catalysed by glucose-6-phosphate 1-dehydrogenase: Ga0102493_11380.
2. D-Glucono-1,5-lactone 6-phosphate <=> 6-Phospho-D-gluconate. Reaction R02035 (Ga0102493_111654), as in step 2 of module M00008.
3. 6-Phospho-D-gluconate <=> D-Ribulose 5-phosphate. Reaction R01528 or R10221. No gene is listed for this step.
4. D-Ribulose 5-phosphate <=> D-Xylulose 5-phosphate. Reaction R01529 (Ga0102493_11849), as in step 4 of module M00007.
5. From the product of step 3: D-Ribulose 5-phosphate <=> D-Ribose 5-phosphate. Reaction R01056 (Ga0102493_112621), as in step 5 of module M00007.
6. D-Ribose 5-phosphate + D-Xylulose 5-phosphate <=> Sedoheptulose 7-phosphate + D-Glyceraldehyde 3-phosphate. Reaction R01641 (Ga0102493_112708), as in step 3 of module M00007.
7. Sedoheptulose 7-phosphate + D-Glyceraldehyde 3-phosphate <=> D-Erythrose 4-phosphate + D-Fructose 6-phosphate. Reaction R08575 (Ga0102493_112040), as in step 2 of module M00007.
8. D-Erythrose 4-phosphate + D-Xylulose 5-phosphate <=> D-Fructose 6-phosphate + D-Glyceraldehyde 3-phosphate. Reaction R01067 (Ga0102493_112708), as in step 1 of module M00007.
9. D-Fructose 6-phosphate <=> alpha-D-Glucose 6-phosphate. alpha-D-Glucose 6-phosphate <=> D-Fructose 6-phosphate (R13199, EC 5.3.1.9). Catalysed by glucose-6-phosphate isomerase: Ga0102493_112769.
10. alpha-D-Glucose 6-phosphate <=> beta-D-Glucose 6-phosphate (R02739, EC 5.3.1.9). Catalysed by glucose-6-phosphate isomerase: Ga0102493_112769.

[Reductive citrate cycle (Arnon-Buchanan cycle) (module M00173, partly present)]
1. Acetyl-CoA <=> Pyruvate. Reaction R01196 or R10866. No gene is listed for this step.
2. Pyruvate <=> Phosphoenolpyruvate. Reaction R00206 (Ga0102493_112574), as in step 2 of module M00169.
3. Phosphoenolpyruvate <=> Oxaloacetate. Reaction R00345 (Ga0102493_112825), as in step 1 of module M00168.
4. Oxaloacetate <=> (S)-Malate. Reaction R00342 (mdh), as in step 2 of module M00168.
5. (S)-Malate <=> Fumarate. Reaction R01082 (Ga0102493_11918), as in step 12 of module M00376.
6. Fumarate <=> Succinate. Reaction R02164 (Ga0102493_112327, Ga0102493_112392, Ga0102493_112325, Ga0102493_112326), as in step 11 of module M00376.
7. Succinate <=> Succinyl-CoA. ATP + Succinate + CoA <=> ADP + Orthophosphate + Succinyl-CoA (R00405, EC 6.2.1.5). Catalysed by succinyl-CoA synthetase alpha subunit: Ga0102493_112185; succinyl-CoA synthetase beta subunit: Ga0102493_111042.
8. Succinyl-CoA <=> 2-Oxoglutarate. Reaction R01197. No gene is listed for this step.
9. 2-Oxoglutarate <=> Isocitrate. Isocitrate + NADP+ <=> 2-Oxoglutarate + CO2 + NADPH + H+ (R00267, EC 1.1.1.42). Catalysed by isocitrate dehydrogenase: Ga0102493_112222.
10. Isocitrate <=> cis-Aconitate. Isocitrate <=> cis-Aconitate + H2O (R01900, EC 4.2.1.3). Catalysed by aconitate hydratase A / 2-methylisocitrate dehydratase: Ga0102493_111489.
11. cis-Aconitate <=> Citrate. Citrate <=> cis-Aconitate + H2O (R01325, EC 4.2.1.3). Catalysed by aconitate hydratase A / 2-methylisocitrate dehydratase: Ga0102493_111489.
12. Citrate <=> (3S)-Citryl-CoA. Reaction R01322. No gene is listed for this step.
13. (3S)-Citryl-CoA <=> Oxaloacetate + Acetyl-CoA. Reaction R00354. No gene is listed for this step.

[Ethylmalonyl pathway (module M00373, partly present)]
1. Acetyl-CoA <=> Acetoacetyl-CoA. 2 Acetyl-CoA <=> CoA + Acetoacetyl-CoA (R00238, EC 2.3.1.16, 2.3.1.9). Catalysed by acetyl-CoA C-acetyltransferase: Ga0102493_112408, Ga0102493_11259, Ga0102493_112840, Ga0102493_11478, Ga0102493_11479, Ga0102493_11761, Ga0102493_11774.
2. Acetoacetyl-CoA <=> (R)-3-Hydroxybutanoyl-CoA. (R)-3-Hydroxybutanoyl-CoA + NADP+ <=> Acetoacetyl-CoA + NADPH + H+ (R01977, EC 1.1.1.36). Catalysed by acetoacetyl-CoA reductase: Ga0102493_11797.
3. (R)-3-Hydroxybutanoyl-CoA <=> Crotonoyl-CoA. Reaction R03027. No gene is listed for this step.
4. Crotonoyl-CoA <=> (2S)-Ethylmalonyl-CoA. Reaction R09291. No gene is listed for this step.
5. (2S)-Ethylmalonyl-CoA <=> (2R)-Ethylmalonyl-CoA (R09979, EC 5.1.99.1). Catalysed by methylmalonyl-CoA/ethylmalonyl-CoA epimerase: Ga0102493_112761.
6. (2R)-Ethylmalonyl-CoA <=> (2S)-Methylsuccinyl-CoA. Reaction R09292. No gene is listed for this step.
7. (2S)-Methylsuccinyl-CoA <=> 2-Methylfumaryl-CoA. (2S)-Methylsuccinyl-CoA + Electron-transferring flavoprotein <=> 2-Methylfumaryl-CoA + Reduced electron-transferring flavoprotein (R09293, EC 1.3.8.12). Catalysed by (2S)-methylsuccinyl-CoA dehydrogenase: Ga0102493_112805.
8. 2-Methylfumaryl-CoA <=> L-erythro-3-Methylmalyl-CoA. Reaction R05076. No gene is listed for this step.
9. L-erythro-3-Methylmalyl-CoA <=> Propanoyl-CoA + Glyoxylate. Reaction R00934. No gene is listed for this step.
10. Glyoxylate <=> L-Malyl-CoA. Reaction R00473. No gene is listed for this step.
11. L-Malyl-CoA <=> (S)-Malate. Reaction R10612. No gene is listed for this step.
12. From the product of step 9: Propanoyl-CoA <=> (S)-Methylmalonyl-CoA. Reaction R01859 (Ga0102493_112755, Ga0102493_112763), as in step 7 of module M00376.
13. (S)-Methylmalonyl-CoA <=> (R)-Methylmalonyl-CoA. Reaction R02765 (Ga0102493_112761), as in step 8 of module M00376.
14. (R)-Methylmalonyl-CoA <=> Succinyl-CoA. Reaction R00833 (Ga0102493_112759), as in step 9 of module M00376.

[Phenylacetate degradation, phenylaxetate => acetyl-CoA/succinyl-CoA (module M00878, partly present)]
1. Phenylacetic acid <=> Phenylacetyl-CoA. ATP + Phenylacetic acid + CoA <=> AMP + Diphosphate + Phenylacetyl-CoA (R02539, EC 6.2.1.30). Catalysed by phenylacetate-CoA ligase: Ga0102493_11605.
2. Phenylacetyl-CoA <=> 2-(1,2-Epoxy-1,2-dihydrophenyl)acetyl-CoA. Reaction R09838. No gene is listed for this step.
3. 2-(1,2-Epoxy-1,2-dihydrophenyl)acetyl-CoA <=> 2-Oxepin-2(3H)-ylideneacetyl-CoA (R09837, EC 5.3.3.18). Catalysed by 2-(1,2-epoxy-1,2-dihydrophenyl)acetyl-CoA isomerase: Ga0102493_112760.
4. 2-Oxepin-2(3H)-ylideneacetyl-CoA <=> 3-Oxo-5,6-dehydrosuberyl-CoA semialdehyde. Reaction R09836. No gene is listed for this step.
5. 3-Oxo-5,6-dehydrosuberyl-CoA semialdehyde <=> 3-Oxo-5,6-dehydrosuberyl-CoA. Reaction R09820. No gene is listed for this step.
6. 3-Oxo-5,6-dehydrosuberyl-CoA <=> 5-Carboxy-2-pentenoyl-CoA. 3-Oxo-5,6-dehydrosuberyl-CoA + CoA <=> 5-Carboxy-2-pentenoyl-CoA + Acetyl-CoA (R09839, EC 2.3.1.223). Catalysed by 2-(1,2-epoxy-1,2-dihydrophenyl)acetyl-CoA isomerase: Ga0102493_112760.
7. 5-Carboxy-2-pentenoyl-CoA <=> (3S)-3-Hydroxyadipyl-CoA. 5-Carboxy-2-pentenoyl-CoA + H2O <=> (3S)-3-Hydroxyadipyl-CoA (R06942, EC 4.2.1.17). Catalysed by enoyl-CoA hydratase: Ga0102493_111621.
8. (3S)-3-Hydroxyadipyl-CoA <=> 3-Oxoadipyl-CoA. (3S)-3-Hydroxyadipyl-CoA + NAD+ <=> 3-Oxoadipyl-CoA + NADH + H+ (R06941, EC 1.1.1.157). Catalysed by 3-hydroxybutyryl-CoA dehydrogenase: Ga0102493_111214.
9. 3-Oxoadipyl-CoA <=> Succinyl-CoA. Succinyl-CoA + Acetyl-CoA <=> CoA + 3-Oxoadipyl-CoA (R00829, EC 2.3.1.16). Catalysed by acetyl-CoA acyltransferase: Ga0102493_11259, Ga0102493_11774.

[Assimilatory sulfate reduction, sulfate => H2S (module M00176, partly present)]
1. Sulfate <=> Adenylyl sulfate. ATP + Sulfate <=> Diphosphate + Adenylyl sulfate (R00529, EC 2.7.7.4). Catalysed by bifunctional enzyme CysN/CysC: Ga0102493_111136; sulfate adenylyltransferase subunit 2: Ga0102493_111137.
2. Adenylyl sulfate <=> 3'-Phosphoadenylyl sulfate. ATP + Adenylyl sulfate <=> ADP + 3'-Phosphoadenylyl sulfate (R00509, EC 2.7.1.25). Catalysed by bifunctional enzyme CysN/CysC: Ga0102493_111136.
3. 3'-Phosphoadenylyl sulfate <=> Sulfite. Thioredoxin + 3'-Phosphoadenylyl sulfate <=> Thioredoxin disulfide + Sulfite + Adenosine 3',5'-bisphosphate (R02021, EC 1.8.4.8). Catalysed by phosphoadenosine phosphosulfate reductase: Ga0102493_11178.
4. Sulfite <=> Hydrogen sulfide. Hydrogen sulfide + 3 NADP+ + 3 H2O <=> Sulfite + 3 NADPH + 3 H+ (R00858, EC 1.8.1.2). Catalysed by sulfite reductase (NADPH) hemoprotein beta-component: Ga0102493_11176.

[Nicotinate degradation, nicotinate => fumarate (module M00622, partly present)]
1. Nicotinate <=> 6-Hydroxynicotinate. Reaction R09473. No gene is listed for this step.
2. 6-Hydroxynicotinate <=> 2,5-Dihydroxypyridine. Reaction R08764. No gene is listed for this step.
3. 2,5-Dihydroxypyridine <=> N-Formylmaleamic acid. 2,5-Dihydroxypyridine + Oxygen <=> N-Formylmaleamic acid (R09125, EC 1.13.11.9). Catalysed by 2,5-dihydroxypyridine 5,6-dioxygenase: Ga0102493_111595.
4. N-Formylmaleamic acid <=> Maleamate. Reaction R09126. No gene is listed for this step.
5. Maleamate <=> Maleic acid. Maleic acid + Ammonia <=> Maleamate + H2O (R03540, EC 3.5.1.107). Catalysed by maleamate amidohydrolase: Ga0102493_11587, Ga0102493_11632.
6. Maleic acid <=> Fumarate (R01087, EC 5.2.1.1). Catalysed by maleate isomerase: Ga0102493_113020.

[Further reactions]
- Crotonoyl-CoA <=> (S)-3-Hydroxybutanoyl-CoA. (S)-3-Hydroxybutanoyl-CoA <=> Crotonoyl-CoA + H2O (R03026, EC 4.2.1.17). Catalysed by enoyl-CoA hydratase: Ga0102493_111621.
- Oxaloacetate + Acetyl-CoA <=> Citrate. Citrate + CoA <=> Acetyl-CoA + H2O + Oxaloacetate (R00351, EC 2.3.3.1). Catalysed by citrate synthase: Ga0102493_112439.
- Isocitrate <=> Oxalosuccinate. Isocitrate + NADP+ <=> Oxalosuccinate + NADPH + H+ (R01899, EC 1.1.1.42). Catalysed by isocitrate dehydrogenase: Ga0102493_112222.
- Oxalosuccinate <=> 2-Oxoglutarate. Oxalosuccinate <=> 2-Oxoglutarate + CO2 (R00268, EC 1.1.1.42). Catalysed by isocitrate dehydrogenase: Ga0102493_112222.
- 2-Oxoglutarate <=> L-Glutamate. L-Glutamate + NADP+ + H2O <=> 2-Oxoglutarate + Ammonia + NADPH + H+ (R00248, EC 1.4.1.13, 1.4.1.4). Catalysed by glutamate dehydrogenase (NADP+): Ga0102493_111782; glutamate synthase (NADPH) large chain: Ga0102493_11780; glutamate synthase (NADPH) small chain: Ga0102493_11781.
- L-threo-3-Methylaspartate <=> Mesaconate. L-threo-3-Methylaspartate <=> Mesaconate + Ammonia (R03696, EC 4.3.1.2). Catalysed by methylaspartate ammonia-lyase: Ga0102493_112996.
- 5-Oxopentanoate <=> Glutarate. 5-Oxopentanoate + NAD+ + H2O <=> Glutarate + NADH + H+ (R02401, EC 1.2.1.20). Catalysed by succinate-semialdehyde dehydrogenase / glutarate-semialdehyde dehydrogenase: Ga0102493_111936, Ga0102493_112693.
- Glutaryl-CoA <=> Crotonoyl-CoA. Glutaryl-CoA + Electron-transferring flavoprotein <=> Crotonoyl-CoA + Reduced electron-transferring flavoprotein + CO2 (R02488, EC 1.3.8.6). Catalysed by glutaryl-CoA dehydrogenase: Ga0102493_111942.
- Glycine <=> L-Serine. 5,10-Methylenetetrahydrofolate + Glycine + H2O <=> Tetrahydrofolate + L-Serine (R00945, EC 2.1.2.1). Catalysed by glycine hydroxymethyltransferase: Ga0102493_112622.
- Hydroxypyruvate <=> D-Glycerate. D-Glycerate + NAD+ <=> Hydroxypyruvate + NADH + H+ (R01388, EC 1.1.1.26). Catalysed by glyoxylate reductase: Ga0102493_112406.
- 2-Phospho-D-glycerate <=> Phosphoenolpyruvate. 2-Phospho-D-glycerate <=> Phosphoenolpyruvate + H2O (R00658, EC 4.2.1.11). Catalysed by enolase 1/2/3: Ga0102493_112603.
- trans-Cinnamate <=> cis-3-(3-Carboxyethenyl)-3,5-cyclohexadiene-1,2-diol. trans-Cinnamate + Oxygen + NADH + H+ <=> cis-3-(3-Carboxyethenyl)-3,5-cyclohexadiene-1,2-diol + NAD+ (R06783, EC 1.14.12.19). Catalysed by 3-phenylpropionate/trans-cinnamate dioxygenase ferredoxin reductase component: Ga0102493_11823; 3-phenylpropionate/trans-cinnamate dioxygenase ferredoxin component: Ga0102493_111518.
- 4-Methylbenzyl alcohol <=> p-Tolualdehyde. 4-Methylbenzyl alcohol + NAD+ <=> p-Tolualdehyde + NADH + H+ (R05282, EC 1.1.1.90). Catalysed by aryl-alcohol dehydrogenase: Ga0102493_112999.
- 2-Methylbenzyl alcohol <=> 2-Methylbenzaldehyde. 2-Methylbenzyl alcohol + NAD+ <=> 2-Methylbenzaldehyde + NADH + H+ (R05348, EC 1.1.1.90). Catalysed by aryl-alcohol dehydrogenase: Ga0102493_112999.
- 3-Methylbenzyl alcohol <=> 3-Methylbenzaldehyde. 3-Methylbenzyl alcohol + NAD+ <=> 3-Methylbenzaldehyde + NADH + H+ (R05347, EC 1.1.1.90). Catalysed by aryl-alcohol dehydrogenase: Ga0102493_112999.
- Acetate <=> Acetyl-CoA. ATP + Acetate + CoA <=> AMP + Diphosphate + Acetyl-CoA (R00235, EC 6.2.1.1). Catalysed by acetyl-CoA synthetase: Ga0102493_111799.
- 10-Formyltetrahydrofolate <=> 5,10-Methenyltetrahydrofolate. 5,10-Methenyltetrahydrofolate + H2O <=> 10-Formyltetrahydrofolate + H+ (R01655, EC 3.5.4.9). Catalysed by methylenetetrahydrofolate dehydrogenase (NADP+) / methenyltetrahydrofolate cyclohydrolase: Ga0102493_11674.
- 5,10-Methenyltetrahydrofolate <=> 5,10-Methylenetetrahydrofolate. 5,10-Methylenetetrahydrofolate + NADP+ <=> 5,10-Methenyltetrahydrofolate + NADPH (R01220, EC 1.5.1.5). Catalysed by methylenetetrahydrofolate dehydrogenase (NADP+) / methenyltetrahydrofolate cyclohydrolase: Ga0102493_11674.
- 5,10-Methylenetetrahydrofolate <=> 5-Methyltetrahydrofolate. 5-Methyltetrahydrofolate + NAD+ <=> 5,10-Methylenetetrahydrofolate + NADH + H+ (R07168, EC 1.5.1.54). Catalysed by methylenetetrahydrofolate reductase (NADH): Ga0102493_111609.
- (2R)-3-Sulfolactate <=> 3-Sulfopyruvate. (2R)-3-Sulfolactate + NAD+ <=> 3-Sulfopyruvate + NADH + H+ (R07136, EC 1.1.1.37). Catalysed by malate dehydrogenase: mdh.
- L-Aspartate <=> 4-Phospho-L-aspartate. ATP + L-Aspartate <=> ADP + 4-Phospho-L-aspartate (R00480, EC 2.7.2.4). Catalysed by aspartate kinase: Ga0102493_111314.
- 4-Phospho-L-aspartate <=> L-Aspartate 4-semialdehyde. L-Aspartate 4-semialdehyde + Orthophosphate + NADP+ <=> 4-Phospho-L-aspartate + NADPH + H+ (R02291, EC 1.2.1.11). Catalysed by aspartate-semialdehyde dehydrogenase: asd (Ga0102493_112278).
- 3-Oxopropanoate <=> Acetyl-CoA. 3-Oxopropanoate + CoA + NAD+ <=> Acetyl-CoA + CO2 + NADH + H+ (R00705, EC 1.2.1.18, 1.2.1.27). Catalysed by malonate-semialdehyde dehydrogenase (acetylating) / methylmalonate-semialdehyde dehydrogenase: Ga0102493_111628.
- 3-Oxopropanoate <=> Acetyl-CoA. 3-Oxopropanoate + CoA + NADP+ <=> Acetyl-CoA + CO2 + NADPH + H+ (R00706, EC 1.2.1.18). Catalysed by malonate-semialdehyde dehydrogenase (acetylating) / methylmalonate-semialdehyde dehydrogenase: Ga0102493_111628.
- D-Fructose 6-phosphate <=> D-Fructose 1,6-bisphosphate. ATP + D-Fructose 6-phosphate <=> ADP + D-Fructose 1,6-bisphosphate (R00756, EC 2.7.1.11). Catalysed by 6-phosphofructokinase 2: Ga0102493_11160.
- Oxaloacetate <=> Phosphoenolpyruvate. ATP + Oxaloacetate <=> ADP + Phosphoenolpyruvate + CO2 (R00341, EC 4.1.1.49). Catalysed by phosphoenolpyruvate carboxykinase (ATP): Ga0102493_1185.
- 3-(Methylthio)propanoyl-CoA <=> 3-(Methylthio)acryloyl-CoA. 3-(Methylthio)propanoyl-CoA + Acceptor <=> 3-(Methylthio)acryloyl-CoA + Reduced acceptor (R11130, EC 1.3.99.41). Catalysed by 3-(methylsulfanyl)propanoyl-CoA dehydrogenase: Ga0102493_112569, Ga0102493_11958.
- Benzyl alcohol <=> Benzaldehyde. Benzyl alcohol + NAD+ <=> Benzaldehyde + NADH + H+ (R01763, EC 1.1.1.90). Catalysed by aryl-alcohol dehydrogenase: Ga0102493_112999.
- (Z)-But-2-ene-1,2,3-tricarboxylate <=> (2S,3R)-3-Hydroxybutane-1,2,3-tricarboxylate. (2S,3R)-3-Hydroxybutane-1,2,3-tricarboxylate <=> (Z)-But-2-ene-1,2,3-tricarboxylate + H2O (R04425, EC 4.2.1.99). Catalysed by aconitate hydratase A / 2-methylisocitrate dehydratase: Ga0102493_111489.
- Acetaldehyde <=> Acetate. Acetaldehyde + NADP+ + H2O <=> Acetate + NADPH + H+ (R00711, EC 1.2.1.-). Catalysed by aldehyde dehydrogenase: Ga0102493_111639.
- Glycolate <=> Glyoxylate. Glycolate + Oxygen <=> Glyoxylate + Hydrogen peroxide (R00475, EC 1.1.3.15). Catalysed by glycolate dehydrogenase FAD-linked subunit: Ga0102493_112826, Ga0102493_11621.
- Glycolate <=> Glyoxylate. Glycolate + Acceptor <=> Glyoxylate + Reduced acceptor (R00476, EC 1.1.99.14). Catalysed by glycolate dehydrogenase FAD-linked subunit: Ga0102493_112826, Ga0102493_11621.
- Glycolate <=> Glyoxylate. Glycolate + NAD+ <=> Glyoxylate + NADH + H+ (R00717, EC 1.1.1.26). Catalysed by glyoxylate reductase: Ga0102493_112406.
- Fumarate + Acetoacetate <=> 4-Fumarylacetoacetate. Acetoacetate + Fumarate <=> 4-Fumarylacetoacetate + H2O (R01364, EC 3.7.1.2). Catalysed by fumarylacetoacetate (FAA) hydrolase: Ga0102493_111940.
- (S)-Malate <=> Glyoxylate. (S)-Malate + CoA <=> Acetyl-CoA + H2O + Glyoxylate (R00472, EC 2.3.3.9). Catalysed by malate synthase: Ga0102493_111993.
